Degradation of aromatic compounds - Ferrigenium kumadai
KEGG pathway fku01220
Organism: Ferrigenium kumadai (Prokaryotes > Bacteria > Betaproteobacteria > Ferrigenium)
Derived from the reference map by orthology, which does not show that the pathway is active here.
Class: Pathway map

[Reactions]
2-Hydroxymuconate <=> gamma-Oxalocrotonate (R03966, EC 5.3.2.6). Catalysed by 4-oxalocrotonate tautomerase: FGKAn22_00810.
2-Hydroxy-5-methyl-cis,cis-muconate <=> 2-Oxo-5-methyl-cis-muconate (R05389, EC 5.3.2.6). Catalysed by 4-oxalocrotonate tautomerase: FGKAn22_00810.
trans-Cinnamate => cis-3-(3-Carboxyethenyl)-3,5-cyclohexadiene-1,2-diol. trans-Cinnamate + Oxygen + NADH + H+ <=> cis-3-(3-Carboxyethenyl)-3,5-cyclohexadiene-1,2-diol + NAD+ (R06783, EC 1.14.12.19). Catalysed by 3-phenylpropionate/trans-cinnamate dioxygenase ferredoxin reductase component: FGKAn22_16600.
Phenol => 4-Hydroxybenzoate. 4-Hydroxybenzoate <=> Phenol + CO2 (R01238, EC 4.1.1.61). Catalysed by flavin prenyltransferase: ubiX (FGKAn22_04060).
epsilon-Caprolactone => 6-Hydroxyhexanoic acid. epsilon-Caprolactone + H2O <=> 6-Hydroxyhexanoic acid (R03751, EC 3.1.1.17). Catalysed by gluconolactonase: FGKAn22_21920.
Phenylpropanoate => cis-3-(Carboxy-ethyl)-3,5-cyclo-hexadiene-1,2-diol. Phenylpropanoate + Oxygen + NADH + H+ <=> cis-3-(Carboxy-ethyl)-3,5-cyclo-hexadiene-1,2-diol + NAD+ (R06782, EC 1.14.12.19). Catalysed by 3-phenylpropionate/trans-cinnamate dioxygenase ferredoxin reductase component: FGKAn22_16600.
